Lysine metabolism in Pseudomonas putida NBRC 14164
Subsystem of AGORA2 Pseudomonas putida NBRC 14164, a genome-scale metabolic model of Pseudomonas putida NBRC 14164, version 2.01. It holds 19 reactions and 10 genes.
Reactions are grouped by the subsystem they have in other AGORA2 strains.

reaction | equation | compartment | EC | gene rule | PMID
1PPDCRx: Delta1-piperideine-2-carboxylate reductase | L-pipecolic acid + Nicotinamide adenine dinucleotide <=> 1-piperideine-2-carboxylate + proton + Nicotinamide adenine dinucleotide - reduced | cytoplasm | 1.5.1.21 | PP4_RS11350 | -
1PPDCRy: Delta1-piperideine-2-carboxylate reductase | L-pipecolic acid + Nicotinamide adenine dinucleotide phosphate <=> 1-piperideine-2-carboxylate + proton + Nicotinamide adenine dinucleotide phosphate - reduced | cytoplasm | 1.5.1.21 | PP4_RS11350 | -
DHDPS: dihydrodipicolinate synthase | L-Aspartate 4-semialdehyde + Pyruvate => 2,3-Dihydrodipicolinate + 2 Water + proton | cytoplasm | 4.3.3.7 | - | -
DHDPRy: dihydrodipicolinate reductase (NADPH) | 2,3-Dihydrodipicolinate + proton + Nicotinamide adenine dinucleotide phosphate - reduced => Nicotinamide adenine dinucleotide phosphate + 2,3,4,5-Tetrahydrodipicolinate | cytoplasm | 1.3.1.26 | - | -
L2A6OD2s: 2,3,4,5-Tetrahydrodipicolinate conversion to L-2-Amino-6-oxopimelate (spontaneous) | Water + proton + 2,3,4,5-Tetrahydrodipicolinate => L-2-Amino-6-oxopimelate | cytoplasm | - | - | -
L2A6ODs: L-2-Amino-6-oxopimelate conversion to 2,3,4,5-Tetrahydrodipicolinate (spontaneous) | L-2-Amino-6-oxopimelate => Water + proton + 2,3,4,5-Tetrahydrodipicolinate | cytoplasm | - | - | -
THDPS: tetrahydrodipicolinate succinylase | Water + Succinyl-CoA + 2,3,4,5-Tetrahydrodipicolinate => Coenzyme A + N-Succinyl-2-L-amino-6-oxoheptanedioate | cytoplasm | 2.3.1.117 | dapD | -
LPCOX: L-pipecolate oxidase (1.5.3.7) | L-pipecolic acid + O2 => Hydrogen peroxide + proton + 1-piperideine-6-carboxylate | cytoplasm | 1.5.3.7 | amaA | -
SDPDS: succinyl-diaminopimelate desuccinylase | Water + N-Succinyl-LL-2,6-diaminoheptanedioate => LL-2,6-Diaminoheptanedioate + Succinate | cytoplasm | 3.5.1.18 | dapE | -
DAPE: diaminopimelate epimerase | LL-2,6-Diaminoheptanedioate <=> meso-2,6-Diaminoheptanedioate | cytoplasm | 5.1.1.7 | dapF | -
DAPDC: diaminopimelate decarboxylase | meso-2,6-Diaminoheptanedioate + proton => Carbon dioxide + L-lysine | cytoplasm | 4.1.1.20 | lysA or lysA | -
LYS2OX: L-Lysine:oxygen 2-oxidoreductase (decarboxylating) | L-lysine + O2 => 5-Aminopentanamide + Carbon dioxide + Water | cytoplasm | - | PP4_RS02090 | -
APENTAMAH: 5-Aminopentanamide amidohydrolase | 5-Aminopentanamide + Water => 5-Aminopentanoate + Ammonium | cytoplasm | 3.5.1.30 | PP4_RS02085 | -
APTNAT: 5-aminopentanoate:2-oxoglutarate aminotransferase | 5-Aminopentanoate + 2-Oxoglutarate <=> L-glutamate + 5-Oxopentanoate | cytoplasm | 2.6.1.48 | - | -
OXPTNDH: glutarate-semialdehyde:NAD+ oxidoreductase | Water + Nicotinamide adenine dinucleotide + 5-Oxopentanoate <=> Glutarate + 2 proton + Nicotinamide adenine dinucleotide - reduced | cytoplasm | 1.2.1.20 | gabD | -
GLCOAS: glutaryl-CoA synthetase | ATP + Coenzyme A + Glutarate => ADP + glutaryl-CoA(5-) + hydrogenphosphate | cytoplasm | 6.2.1.6 | - | -
LYSDC: lysine decarboxylase | proton + L-lysine => 1,5-Diaminopentane + Carbon dioxide | cytoplasm | 4.1.1.18 | PP4_RS08245 | -
DAPAT: Cadaverine aminotranferase | 1,5-Diaminopentane + 2-Oxoglutarate => L-glutamate + Water + proton + Piperideine | cytoplasm | - | - | -
PPRDNDH: Piperideine dehydrogenase | 2 Water + Nicotinamide adenine dinucleotide + Piperideine => 5-Aminopentanoate + proton + Nicotinamide adenine dinucleotide - reduced | cytoplasm | 1.5.1 | - | -

Genes: PP4_RS11350, PP4_RS02085, lysA, dapF, amaA, PP4_RS02090, PP4_RS08245, gabD, dapE, dapD